A KEGG organism pathway
Organism: Bradyrhizobium sp. CCGE-LA001 (Prokaryotes > Bacteria > Alphaproteobacteria > Bradyrhizobium)
Projected from a reference pathway through KEGG orthologs, so not all of it need apply to this organism.
Only part of this genome's gene assignments is listed here.

## Reactions
* di-trans,poly-cis-Undecaprenyl diphosphate => di-trans,poly-cis-Undecaprenyl phosphate. di-trans,poly-cis-Undecaprenyl diphosphate + H2O <=> di-trans,poly-cis-Undecaprenyl phosphate + Orthophosphate (R05627, EC 3.6.1.27). Catalysed by undecaprenyl-diphosphatase: BCCGELA001_00595.
* N-Acetyl-alpha-D-glucosaminyl-diphospho-ditrans,octacis-undecaprenol + UDP-N-acetyl-D-mannosamine => N-Acetyl-beta-D-mannosaminyl-(1->4)-N-acetyl-alpha-D-glucosaminyl-diphospho-ditrans,octacis-undecaprenol. UDP-N-acetyl-D-mannosamine + N-Acetyl-alpha-D-glucosaminyl-diphospho-ditrans,octacis-undecaprenol <=> N-Acetyl-beta-D-mannosaminyl-(1->4)-N-acetyl-alpha-D-glucosaminyl-diphospho-ditrans,octacis-undecaprenol + UDP (R06129, EC 2.4.1.187). Catalysed by N-acetylglucosaminyldiphosphoundecaprenol N-acetyl-beta-D-mannosaminyltransferase: BCCGELA001_05995.

The pathway described above: Teichoic acid biosynthesis - Bradyrhizobium sp. CCGE-LA001
KEGG pathway brc00552
Class: Metabolism > Glycan biosynthesis and metabolism

Teichoic acids (TAs) are a class of cell surface glycopolymers found in the cell wall of Gram-positive bacteria. They are anionic polymers consisting of glycerol phosphate (GroP) or ribitol phosphate (RboP) repeat units linked by phosphodiester bonds. There are two types of teichoic acids: wall teichoic acid (WTA), which is attached to peptidoglycan by a disaccharide linkage unit, and lipoteichoic acid (LTA), which is attached to the plasma membrane by the Glc-DAG anchor. The repat units of both WTA and LTA may further be modified by glycosyl residues and/or D-alanine esters, generating structural variations.
